One subsystem of Path2Models BMID000000141207, a genome-scale metabolic model of Prochlorococcus marinus subsp. pastoris (strain CCMP1986 / MED4): 6 reactions and 4 genes.
The model assigns no subsystems; reactions are grouped by the KEGG pathway of their KEGG reaction, so a group may be only a fragment of its pathway. Arrows are two-way because the pipeline did not curate directions.

- AMP + a [lipoyl-carrier protein] N6-lipoyl-L-lysine <=> lipoyl-AMP(1-) + apoprotein in the intracellular. R07771 (EC 2.7.7.63), encoded by PMM0539.
- H(+) + lipoate + ATP <=> diphosphate(3-) + lipoyl-AMP(1-) in the intracellular. ATP:lipoate adenylyltransferase (EC 2.7.7.63), encoded by PMM0539.
- holo-[acyl-carrier protein] + a [lipoyl-carrier protein] N6-lipoyl-L-lysine <=> Lipoyl-[acp] + apoprotein in the intracellular. lipoyl-[acp]:protein N6-lipoyltransferase (EC 2.3.1.181), encoded by PMM0401.
- 2 5'-deoxyadenosine + 2 L-methionine zwitterion + Lipoyl-[acp] <=> 2 S-adenosyl-L-methionine + 2 a sulfur acceptor + octanoyl-[acyl-carrier protein] in the intracellular. octanoyl-[acp]:sulfur sulfurtransferase (EC 2.8.1.8), encoded by PMM1096 or PMM1514.
- 2 5'-deoxyadenosine + 2 L-methionine zwitterion + a [lipoyl-carrier protein] N6-lipoyl-L-lysine <=> 2 S-adenosyl-L-methionine + Protein N6-(octanoyl)lysine + 2 a sulfur acceptor in the intracellular. protein N6-(octanoyl)lysine:sulfur sulfurtransferase (EC 2.8.1.8), encoded by PMM1096 or PMM1514.
- apoprotein + octanoyl-[acyl-carrier protein] <=> Protein N6-(octanoyl)lysine + holo-[acyl-carrier protein] in the intracellular. octanoyl-[acp]:protein N6-octanoyltransferase (EC 2.3.1.181), encoded by PMM0401.

Genes: PMM1096, PMM1514, PMM0401, PMM0539

Subsystem: Lipoic acid metabolism